One subsystem of 1316408.3 (emmamglass/Bacterial_Pathogens_GENRE_Database), a genome-scale metabolic model of Streptococcus sp. HSISM1: 35 reactions.
The model file names no subsystems; reactions are grouped by the subsystem or pathway that their identifiers have in BiGG, VMH, KEGG or MetaCyc, so a group may be only a fragment of its pathway.

reaction | equation | compartment | EC | gene rule | PMID
GTP/GDP translocase, mitochondrial (electroneutral) | H+ [extracellular] <-> GDP [cytosol] + GTP [cytosol] + H+ [cytosol] | several | - | - | -
ADP:ATP exchange | Phosphate [extracellular] <-> ATP [cytosol] + ADP [cytosol] + Phosphate [cytosol] | several | - | - | -
ATP phosphohydrolase (polar-amino-acid-importing) | LL-2,6-Diaminopimelate [extracellular] + H2O [cytosol] + ATP [cytosol] -> ADP [cytosol] + Phosphate [cytosol] + H+ [cytosol] + LL-2,6-Diaminopimelate [cytosol] | several | - | - | -
Light_rxn_2 | 3 ADP [cytosol] + 3 Phosphate [extracellular] + 14 H+ [extracellular] <-> 3 H2O [cytosol] + 3 ATP [cytosol] + 11 H+ [cytosol] | several | - | - | -
Sulfite Reductase (menaquinone) | Sulfite [extracellular] + 3 mql7 [extracellular] + H+ [extracellular] <-> 3 Menaquinone 7 [cytosol] + 3 H2O [cytosol] + H+ [cytosol] + H2S [cytosol] | several | - | - | -
Co(III) Reductase: S. oneidensis | 2 Co3+ [extracellular] + mql7 [extracellular] <-> 2 H+ [cytosol] + 2 Co2+ [cytosol] + Menaquinone 7 [cytosol] | several | - | - | -
cobalt (Co+2) transport via diffusion (extracellular to periplasm) | Co2+ [extracellular] <-> Co2+ [cytosol] | several | - | - | -
magnesium (Mg+2) transport in/out via proton antiport (periplasm) | 2 H+ [extracellular] + Mg [extracellular] <-> 2 H+ [cytosol] + Mg [cytosol] | several | - | - | -
electrogenic potassium:proton antiport | 2 H+ [extracellular] + K+ [extracellular] <-> 2 H+ [cytosol] + K+ [cytosol] | several | - | - | -
Transport of dethiobiotin, mitochondrial | Dethiobiotin [extracellular] <-> Dethiobiotin [cytosol] | several | - | - | -
calcium / sodium antiporter (1:1) | Ca2+ [extracellular] + Na+ [extracellular] <-> Ca2+ [cytosol] + Na+ [cytosol] | several | - | - | -
Thiamine Diphosphate Transport (Plastidial Membrane) | TPP [extracellular] <-> TPP [cytosol] | several | - | - | -
Intracellular_FADH2_transport | FADH2 [extracellular] <-> FADH2 [cytosol] | several | - | - | -
Nadh Transport, Glyoxysome | H+ [extracellular] <-> NADH [cytosol] + H+ [cytosol] | several | - | - | -
manganese transport in via proton symport | Mn2+ [extracellular] + H+ [extracellular] <-> Mn2+ [cytosol] + H+ [cytosol] | several | 2.A.55.-.- | - | -
Cotransport of L-alanine and H+ | 2 L-Alanine [extracellular] + 2 H+ [extracellular] <-> 2 L-Alanine [cytosol] + 2 H+ [cytosol] | several | - | - | -
Cotransport of L-leucine and H+ | 2 H+ [extracellular] + 2 L-Leucine [extracellular] <-> 2 H+ [cytosol] + 2 L-Leucine [cytosol] | several | - | - | -
Cotransport of L-methionine and H+ | 2 L-Methionine [extracellular] + 2 H+ [extracellular] <-> 2 L-Methionine [cytosol] + 2 H+ [cytosol] | several | - | - | -
Trans-Rxnbwi-115362.Ce.Maizeexp.Val_Val | L-Valine [extracellular] <-> L-Valine [cytosol] | several | - | - | -
sodium independent glutamine/arginine exchange | L-Arginine [extracellular] + L-Glutamine [extracellular] <-> L-Arginine [cytosol] + L-Glutamine [cytosol] | several | - | - | -
L-threonine transport via diffusion (extracellular to periplasm) | L-Threonine [extracellular] <-> L-Threonine [cytosol] | several | - | - | -
Cotransport of L-phenylalanine and H+ | 2 L-Phenylalanine [extracellular] + 2 H+ [extracellular] <-> 2 L-Phenylalanine [cytosol] + 2 H+ [cytosol] | several | - | - | -
L-lysine transport via diffusion (extracellular to periplasm) | L-Lysine [extracellular] <-> L-Lysine [cytosol] | several | - | - | -
tryptophan uptake | L-Tryptophan [extracellular] <-> L-Tryptophan [cytosol] | several | - | - | -
Cotransport of L-glycine and H+ | 2 Glycine [extracellular] + 2 H+ [extracellular] <-> 2 Glycine [cytosol] + 2 H+ [cytosol] | several | - | - | -
Cotransport of L-serine and H+ | 2 L-Serine [extracellular] + 2 H+ [extracellular] <-> 2 L-Serine [cytosol] + 2 H+ [cytosol] | several | - | - | -
glucose transport via diffusion (extracellular to periplasm) | D-Glucose [extracellular] <-> D-Glucose [cytosol] | several | - | - | -
Cotransport of L-cysteine and H+ | 2 H+ [extracellular] + 2 L-Cysteine [extracellular] <-> 2 H+ [cytosol] + 2 L-Cysteine [cytosol] | several | - | - | -
L-tyrosine transport via diffusion (extracellular to periplasm) | L-Tyrosine [extracellular] <-> L-Tyrosine [cytosol] | several | - | - | -
Trans-Rxnbwi-115362.Ce.Maizeexp.Ile_Ile | L-Isoleucine [extracellular] <-> L-Isoleucine [cytosol] | several | - | - | -
aspartate-glutamate peroxisomal shuttle | L-Glutamate [extracellular] + L-Aspartate [extracellular] <-> L-Glutamate [cytosol] + L-Aspartate [cytosol] | several | - | - | -
Trans-Rxnbwi-115362.Ce.Maizeexp.Asn_Asn | L-Asparagine [extracellular] <-> L-Asparagine [cytosol] | several | - | - | -
Chloride/Proton Antiport | 2 Cl- [extracellular] + H+ [extracellular] <-> H+ [cytosol] + 2 Cl- [cytosol] | several | - | - | -
Trans-Rxnbwi-115637.Ce.Maizeexp.Pro_Pro | H+ [extracellular] + L-Proline [extracellular] <-> H+ [cytosol] + L-Proline [cytosol] | several | - | - | -
Cotransport of L-histidine and H+ | 2 H+ [extracellular] + 2 L-Histidine [extracellular] <-> 2 H+ [cytosol] + 2 L-Histidine [cytosol] | several | - | - | -

Subsystem: Transport